# Ubiquinone and other terpenoid-quinone biosynthesis - Burkholderia cepacia GG4
KEGG pathway bct00130
Organism: Burkholderia cepacia GG4 (Prokaryotes > Bacteria > Betaproteobacteria > Burkholderia)
The steps and any description are KEGG's general ones. This genome's genes are matched to them by orthology.
Class: Metabolism > Metabolism of cofactors and vitamins

Ubiquinone (UQ), also called coenzyme Q, and plastoquinone (PQ) are electron carriers in oxidative phosphorylation and photosynthesis, respectively. The quinoid nucleus of ubiquinone is derived from the shikimate pathway; 4-hydroxybenzoate is directly formed from chorismate in bacteria, while it can be formed from either chorismate or tyrosine in yeast. The following biosynthesis of terpenoid moiety involves reactions of prenylation, decarboxylation, and three hydroxylations alternating with three methylations. The order of these reactions are somewhat different between bacteria and yeast. Phylloquinone (vitamin K1), menaquinone (vitamin K2), and tocopherol (vitamin E) are fat-soluble vitamins. Phylloquinone is a compound present in all photosynthetic plants serving as a cofactor for photosystem I-mediated electron transport. Menaquinone is an obligatory component of the electron-transfer pathway in bacteria.

Ubiquinone biosynthesis, prokaryotes, chorismate (+ polyprenyl-PP) => ubiquinol (module M00117, complete in this genome):
1) Chorismate <=> 4-Hydroxybenzoate. 4-Hydroxybenzoate + Pyruvate <=> Chorismate (R01302, EC 4.1.3.40). Catalysed by chorismate lyase: GEM_1062; chorismate lyase / 3-hydroxybenzoate synthase: GEM_0684.
2) 4-Hydroxybenzoate + all-trans-Polyprenyl diphosphate => 4-Hydroxy-3-polyprenylbenzoate. all-trans-Polyprenyl diphosphate + 4-Hydroxybenzoate <=> 4-Hydroxy-3-polyprenylbenzoate + Diphosphate (R05000, EC 2.5.1.39). Catalysed by 4-hydroxybenzoate polyprenyltransferase: GEM_2798.
3) 4-Hydroxy-3-polyprenylbenzoate => 2-Polyprenylphenol. 2-Polyprenylphenol + CO2 <=> 4-Hydroxy-3-polyprenylbenzoate (R04985, EC 4.1.1.98). Catalysed by 4-hydroxy-3-polyprenylbenzoate decarboxylase: GEM_2578; flavin prenyltransferase: GEM_3018.
4) 2-Polyprenylphenol => 2-Polyprenyl-6-hydroxyphenol. 2-Polyprenylphenol + NADPH + H+ + Oxygen <=> 2-Polyprenyl-6-hydroxyphenol + NADP+ + H2O (R08768, EC 1.14.13.240). Catalysed by 2-polyprenylphenol 6-hydroxylase: GEM_3000.
5) 2-Polyprenyl-6-hydroxyphenol => 2-Polyprenyl-6-methoxyphenol. 2-Polyprenyl-6-hydroxyphenol + S-Adenosyl-L-methionine <=> 2-Polyprenyl-6-methoxyphenol + S-Adenosyl-L-homocysteine (R08769, EC 2.1.1.222). Catalysed by 2-polyprenyl-6-hydroxyphenyl methylase / 3-demethylubiquinone-9 3-methyltransferase: GEM_2482.
6) 2-Polyprenyl-6-methoxyphenol => 2-Methoxy-6-all-trans-polyprenyl-1,4-benzoquinol. 2-Polyprenyl-6-methoxyphenol + Oxygen <=> 2-Methoxy-6-all-trans-polyprenyl-1,4-benzoquinol + H2O (R12658, EC 1.14.13.-). Catalysed by 2-octaprenyl-6-methoxyphenol hydroxylase: GEM_2829.
7) 2-Methoxy-6-all-trans-polyprenyl-1,4-benzoquinol => 5-Methoxy-2-methyl-3-(all-trans-polyprenyl)benzene-1,4-diol. S-Adenosyl-L-methionine + 2-Methoxy-6-all-trans-polyprenyl-1,4-benzoquinol <=> S-Adenosyl-L-homocysteine + 5-Methoxy-2-methyl-3-(all-trans-polyprenyl)benzene-1,4-diol (R09737, EC 2.1.1.201). Catalysed by demethylmenaquinone methyltransferase / 2-methoxy-6-polyprenyl-1,4-benzoquinol methylase: GEM_0709.
8) 5-Methoxy-2-methyl-3-(all-trans-polyprenyl)benzene-1,4-diol => 3-Demethylubiquinol. 5-Methoxy-2-methyl-3-(all-trans-polyprenyl)benzene-1,4-diol + Reduced acceptor + Oxygen <=> 3-Demethylubiquinol + Acceptor + H2O (R12067, EC 1.14.99.60). Catalysed by 3-demethoxyubiquinol 3-hydroxylase: GEM_2969.
9) 3-Demethylubiquinol => Ubiquinol. S-Adenosyl-L-methionine + 3-Demethylubiquinol <=> S-Adenosyl-L-homocysteine + Ubiquinol (R12657, EC 2.1.1.64). Catalysed by 2-polyprenyl-6-hydroxyphenyl methylase / 3-demethylubiquinone-9 3-methyltransferase: GEM_2482.

Further reactions:
* Demethylmenaquinol => Menaquinol. Demethylmenaquinol + S-Adenosyl-L-methionine <=> Menaquinol + S-Adenosyl-L-homocysteine (R09736, EC 2.1.1.163). Catalysed by demethylmenaquinone methyltransferase / 2-methoxy-6-polyprenyl-1,4-benzoquinol methylase: GEM_0709.
* Phylloquinone => Phylloquinol. Phylloquinone + NADH + H+ <=> Phylloquinol + NAD+ (R03816, EC 1.6.5.2). Catalysed by NAD(P)H dehydrogenase (quinone): GEM_4558, GEM_4996; NAD(P)H dehydrogenase (quinone): GEM_0226.
* Links 2-Polyprenyl-3-methyl-6-methoxy-1,4-benzoquinone and 2-Polyprenyl-3-methyl-5-hydroxy-6-methoxy-1,4-benzoquinone. 2-Polyprenyl-3-methyl-6-methoxy-1,4-benzoquinone + Reduced acceptor + Oxygen <=> 2-Polyprenyl-3-methyl-5-hydroxy-6-methoxy-1,4-benzoquinone + Acceptor + H2O (R08775, EC 1.14.13.-). Catalysed by 3-demethoxyubiquinol 3-hydroxylase: GEM_2969.
* Menaquinone => Menaquinol. Menaquinone + H+ + NADH <=> Menaquinol + NAD+ (R02964, EC 1.6.5.2). Catalysed by NAD(P)H dehydrogenase (quinone): GEM_4558, GEM_4996; NAD(P)H dehydrogenase (quinone): GEM_0226.
* 3-(4-Hydroxyphenyl)pyruvate => Homogentisate. 3-(4-Hydroxyphenyl)pyruvate + Oxygen <=> Homogentisate + CO2 (R02521, EC 1.13.11.27). Catalysed by 4-hydroxyphenylpyruvate dioxygenase: GEM_0232, GEM_4236.
* 2-Polyprenyl-6-methoxyphenol + Oxygen <=> 2-Polyprenyl-6-methoxy-1,4-benzoquinone + H2O (R08773, EC 1.14.13.-). Catalysed by 2-octaprenyl-6-methoxyphenol hydroxylase: GEM_2829.
* 2-Polyprenyl-6-methoxy-1,4-benzoquinone + S-Adenosyl-L-methionine <=> 2-Polyprenyl-3-methyl-6-methoxy-1,4-benzoquinone + S-Adenosyl-L-homocysteine (R08774). Catalysed by demethylmenaquinone methyltransferase / 2-methoxy-6-polyprenyl-1,4-benzoquinol methylase: GEM_0709.

Compounds on the reference map, across all species:
L-Tyrosine; 4-Hydroxybenzoate; p-Coumaroyl-CoA; Chorismate; Geranyl diphosphate; Geranylgeranyl diphosphate; Ubiquinol; Ubiquinone; trans-Cinnamate; Homogentisate; 4-Coumarate; Menaquinone; Isochorismate; 3-(4-Hydroxyphenyl)pyruvate; Phylloquinone; alpha-Tocopherol; gamma-Tocopherol; 2-Succinylbenzoate; 4-Hydroxybenzoyl-CoA; 2-Succinylbenzoyl-CoA; Phylloquinol; 1,4-Dihydroxy-2-naphthoate; (R)-3-(4-Hydroxyphenyl)lactate; 4-(beta-D-Glucosyloxy)benzoate; all-trans-Nonaprenyl diphosphate; Phytyl diphosphate; 2-Polyprenylphenol; (1R,6R)-6-Hydroxy-2-succinylcyclohexa-2,4-diene-1-carboxylate; Menaquinol; all-trans-Polyprenyl diphosphate; 4-Hydroxy-3-polyprenylbenzoate; Vitamin K1 epoxide; Spirodilactone; Geranylhydroquinone; 2-Phytyl-1,4-naphthoquinone; delta-Tocopherol; beta-Tocopherol; alpha-Tocotrienol; beta-Tocotrienol; gamma-Tocotrienol; delta-Tocotrienol; 1,4-Dihydroxy-2-naphthoyl-CoA; 2-Methyl-6-phytylquinol; 2,3-Dimethyl-5-phytylquinol; 2-Succinyl-5-enolpyruvyl-6-hydroxy-3-cyclohexene-1-carboxylate; Plastoquinol-9; Futalosine; Dehypoxanthine futalosine; Cyclic dehypoxanthine futalosine; 1,4-Dihydroxy-6-naphthoate; Shikonin; 2-Polyprenyl-6-hydroxyphenol; 2-Polyprenyl-6-methoxyphenol; 3,4-Dihydroxy-5-polyprenylbenzoate; 3-Methoxy-4-hydroxy-5-polyprenylbenzoate; 2-Polyprenyl-3-methyl-6-methoxy-1,4-benzoquinone; 2-Polyprenyl-3-methyl-5-hydroxy-6-methoxy-1,4-benzoquinone; 2-Methyl-6-solanyl-1,4-benzoquinol; Geranyl-hydroxybenzoate; 3''-Hydroxy-geranylhydroquinone; Deoxyshikonin; Dihydroechinofuran; Dihydroshikonofuran; Demethylmenaquinol; 2-Methoxy-6-all-trans-polyprenyl-1,4-benzoquinol; 5-Methoxy-2-methyl-3-(all-trans-polyprenyl)benzene-1,4-diol; 2,3-Epoxymenaquinone; 6-Geranylgeranyl-2-methylbenzene-1,4-diol; 6-Geranylgeranyl-2,3-dimethylbenzene-1,4-diol; 3-[(1-Carboxyvinyl)oxy]benzoate; 6-Amino-6-deoxyfutalosine; Demethylphylloquinol; 3-Demethylubiquinol; 2-Carboxy-1,4-naphthoquinone

Modules complete in this genome:
* Ubiquinone biosynthesis, prokaryotes, chorismate (+ polyprenyl-PP) => ubiquinol (M00117)

Related pathways:
* Oxidative phosphorylation; Phenylalanine, tyrosine and tryptophan biosynthesis; Terpenoid backbone biosynthesis
